One subsystem of C_scindens_ATCC35704 (cumbof/muODE), a genome-scale metabolic model of an organism or community that the file does not name: 15 reactions and 3 genes.

- H2O + Lactose-6-phosphate → Phosphate + LACT in the cytosol. glycosyl hydrolase family 35 protein (EC 3.2.1.23), encoded by CP036170_1_1955 or CP036170_1_1957.
- H2O + LACT → D-Glucose + Galactose in the cytosol. Lactose galactohydrolase (EC 3.2.1.23), encoded by CP036170_1_1955 or CP036170_1_1957.
- H2O + LACT → Galactose + ALPHA-D-GLUCOSE in the cytosol. Lactose galactohydrolase (EC 3.2.1.23), encoded by CP036170_1_1955 or CP036170_1_1957.
- H2O + LacCer → beta D-Galactose + Glucocerebroside in the cytosol. beta-D-Galactosyl-1,4-beta-D-glucosylceramide galactohydrolase (EC 3.2.1.23), encoded by CP036170_1_1955 or CP036170_1_1957.
- H2O + D-Galactosyl-3-(N-acetyl-beta-D-galactosaminyl)-L-serine → L-Serine + D-Galactosyl-3-N-acetyl-beta-D-galactosamine in the cytosol. peptide-D-galactosyl-N-acetyl-alpha-D-galactosaminyl-L-serine D-galactosyl-N-acetyl-galactosaminohydrolase (EC 3.2.1.97), encoded by CP036170_1_245.
- H2O + 3-Ketolactose → beta-D-Glucose + 3-Keto-beta-D-galactose in the cytosol. 3-Ketolactose galactohydrolase (EC 3.2.1.23), encoded by CP036170_1_1955 or CP036170_1_1957.
- H2O + GA1 → Galactose + GA2 in the cytosol. Gal-beta1->3GalNAc-beta1->4Gal-beta1->4Glc-beta1->1'Cer galactohydrolase (EC 3.2.1.23), encoded by CP036170_1_1955 or CP036170_1_1957.
- H2O + GM1 ⇌ Galactose + GM2 in the cytosol. glycosyl hydrolase family 35 protein (EC 3.2.1.23), encoded by CP036170_1_1955 or CP036170_1_1957.
- H2O + LacCer → Galactose + Glucocerebroside in the cytosol. beta-D-Galactosyl-1,4-beta-D-glucosylceramide galactohydrolase (EC 3.2.1.23), encoded by CP036170_1_1955 or CP036170_1_1957.
- H2O + GM1 → Galactose + GM2 in the cytosol. D-Galactosyl-N-acetyl-D-galactosaminyl-(N-acetylneuraminyl)-D- galactosyl-D-glucosylceramide galactohydrolase (EC 3.2.1.23), encoded by CP036170_1_1955 or CP036170_1_1957.
- H2O + LacCer → Glucocerebroside + alpha-D-Galactose in the cytosol. R06099 (EC 3.2.1.23), encoded by CP036170_1_1955 or CP036170_1_1957.
- H2O + GM1 → beta D-Galactose + GM2 in the cytosol. D-Galactosyl-N-acetyl-D-galactosaminyl-(N-acetylneuraminyl)-D- galactosyl-D-glucosylceramide galactohydrolase (EC 3.2.1.23), encoded by CP036170_1_1955 or CP036170_1_1957.
- H2O + GM1 → GM2 + alpha-D-Galactose in the cytosol. D-Galactosyl-N-acetyl-D-galactosaminyl-(N-acetylneuraminyl)-D- galactosyl-D-glucosylceramide galactohydrolase (EC 3.2.1.23), encoded by CP036170_1_1955 or CP036170_1_1957.
- H2O + GA1 → beta D-Galactose + GA2 in the cytosol. Gal-beta1->3GalNAc-beta1->4Gal-beta1->4Glc-beta1->1'Cer galactohydrolase (EC 3.2.1.23), encoded by CP036170_1_1955 or CP036170_1_1957.
- H2O + GA1 → GA2 + alpha-D-Galactose in the cytosol. Gal-beta1->3GalNAc-beta1->4Gal-beta1->4Glc-beta1->1'Cer galactohydrolase (EC 3.2.1.23), encoded by CP036170_1_1955 or CP036170_1_1957.

Subsystem: MUC-GLYCAN DEG